porphyrin and chlorophyll metabolism in an organism or community that the file does not name
Subsystem of Model Exported from COBRA Toolbox (emilpaulitz/PCM), a genome-scale metabolic model of an organism or community that the file does not name. It holds 31 reactions and 29 genes.

1. chlorophyllide-a:NADP+ oxidoreductase (R06272), EC 1.3.1.75
   NADPH + Divinyl chlorophyllide a <=> NADP+ + H+, proton + Chlorophyllide a  (chloroplast)
   Genes: ATCol_0_5G25630

2. Chlorophyllide-a:NADP+ 7,8-oxidoreductase (R03845), EC 1.3.1.33
   NADP+ + Chlorophyllide a <=> NADPH + H+, proton + Protochlorophyllide  (chloroplast)
   Genes: ATCol_0_4G38770 or ATCol_0_5G51760

3. L-glutamate-semialdehyde: NADP+ oxidoreductase(L-glutamyl-tRNA(Glu)-forming) (R04109), EC 1.2.1.70
   NADPH + H+, proton + L-Glutamyl-tRNA(Glu) <=> NADP+ + tRNA(Glu) + S-4-Amino-5-oxopentanoate  (chloroplast)
   Genes: ATCol_0_2G36030

4. (S)-4-Amino-5-oxopentanoate 4,5-aminomutase (R02272), EC 5.4.3.8
   S-4-Amino-5-oxopentanoate => 5-Aminolevulinate  (chloroplast)
   Genes: ATCol_0_3G43140 or ATCol_0_5G60520

5. porphobilinogen synthase (PPBS_h), EC 4.2.1.24
   2 5-Aminolevulinate => 2 H2O, water + H+, proton + Porphobilinogen  (chloroplast)
   Genes: ATCol_0_1G60920

6. uroporphyrinogen I synthetase d0 (UBIS_h), EC 2.5.1.61
   H2O, water + 4 Porphobilinogen => 4 Ammonia + Hydroxymethylbilane  (chloroplast)
   Genes: ATCol_0_5G16620

7. URO-synthase_d0 (UROS_h), EC 4.2.1.75
   Hydroxymethylbilane <=> H2O, water + Uroporphyrinogen_III  (chloroplast)

8. Mg-protoporphyrin IX magnesio-lyase d0 (MgPPL_h), EC 6.6.1.1
   H2O, water + Adenosine 5-triphosphate + Magnesium_cation + Protoporphyrin <=> Adenosine 5-diphosphate + Orthophosphate + 3 H+, proton + Magnesium_protoporphyrin  (chloroplast)
   Genes: (ATCol_0_1G17120 and ATCol_0_4G30070 and ATCol_0_5G20950) or (ATCol_0_1G17120 and ATCol_0_5G20950 and ATCol_0_5G44000)

9. chlorophyllide-a:NADP+ 7,8-oxidoreductase (R06286), EC 1.3.1.33
   NADP+ + Divinyl chlorophyllide a <=> NADPH + 3 H+, proton + Divinylprotochlorophyllide  (chloroplast)
   Genes: ATCol_0_4G38770 or ATCol_0_5G51760

10. chlorophyllide-a:NADP+ oxidoreductase (R06896), EC 1.3.1.75
   NADPH + H+, proton + Divinylprotochlorophyllide => NADP+ + Protochlorophyllide  (chloroplast)
   Genes: ATCol_0_5G25630

11. chlorophyllide-a,NADPH:oxygen 7(1)-oxidoreductase (hydroxylating) (R08203), EC 1.14.13.122
   NADPH + O2, oxygen + H+, proton + Chlorophyllide a => H2O, water + NADP+ + 7(1)-Hydroxychlorophyllide_a  (chloroplast)
   Genes: ATCol_0_1G41950

12. chlorophyllase (Chlase_h1), EC 3.1.1.14
   H2O, water + [PR010401] Chlorophyll_a <=> H+, proton + Chlorophyllide a + [PR010401] Phytol  (chloroplast)
   Genes: ATCol_0_5G21110

13. 7(1)-hydroxychlorophyllide-a,NADPH:oxygen 7(1)-oxidoreductase (R08204), EC 1.14.13.122
   NADPH + O2, oxygen + H+, proton + 7(1)-Hydroxychlorophyllide_a => 2 H2O, water + NADP+ + Chlorophyllide_b  (chloroplast)
   Genes: ATCol_0_1G41950

14. chlorophyllase (Chlase_h2), EC 3.1.1.14
   H2O, water + [PR010401] Chlorophyll_b <=> 2 H+, proton + Chlorophyllide_b + [PR010401] Phytol  (chloroplast)
   Genes: ATCol_0_5G21110

15. chlorophyllide-a oxygenase (R10080), EC 1.14.13.122
   2 NADPH + 2 O2, oxygen + 2 H+, proton + Chlorophyllide a => 3 H2O, water + 2 NADP+ + Chlorophyllide_b  (chloroplast)
   Genes: ATCol_0_1G41950

16. Fe(II):oxygen oxidoreductase; (R00078), EC 1.16.3.1
   O2, oxygen + 4 H+, proton + 4 Fe2+ <=> 2 H2O, water + 4 Fe3+  (chloroplast)
   Genes: At2g40300 or At3g11050 or At3g56090 or At5g01600

17. chlorophyll synthase (ChlS_h2), EC 2.5.1.62
   2 H+, proton + [PR010401] Phytyl_diphosphate + Chlorophyllide_b <=> Diphosphate, Pyrophosphate + [PR010401] Chlorophyll_b  (chloroplast)
   Genes: ATCol_0_3G45990

18. chlorophyll synthase (ChlS_h1), EC 2.5.1.62
   H+, proton + Chlorophyllide a + [PR010401] Phytyl_diphosphate <=> Diphosphate, Pyrophosphate + [PR010401] Chlorophyll_a  (chloroplast)
   Genes: ATCol_0_3G45990

19. chlorophyllide b reductase d0 (ChlPLbR_h1), EC 1.1.1.294
   NAD+ + 7(1)-Hydroxychlorophyll_a <=> NADH + [PR010401] Chlorophyll_b  (chloroplast)
   Genes: ATCol_0_5G13530

20. chlorophyllide b reductase d0 (ChlPLbR_h2), EC 1.1.1.294
   NADP+ + 7(1)-Hydroxychlorophyll_a <=> NADPH + [PR010401] Chlorophyll_b  (chloroplast)
   Genes: ATCol_0_5G13530

21. chlorophyllide b reductase d0 (ChlPLbR_h3), EC 1.1.1.294
   NAD+ + 7(1)-Hydroxychlorophyllide_a <=> NADH + H+, proton + Chlorophyllide_b  (chloroplast)
   Genes: ATCol_0_5G13530

22. uroporphyrinogen III decarboxylase d0 (UPPD_h), EC 4.1.1.37
   4 H+, proton + Uroporphyrinogen_III => 4 CO2, carbon dioxide + Coproporphyrinogen_III  (chloroplast)
   Genes: ATCol_0_2G44900 or ATCol_0_3G23460

23. coproporphyrinogen III oxidase d0 (CPPGO_h), EC 1.3.3.3
   O2, oxygen + 2 H+, proton + Coproporphyrinogen_III => 2 H2O, water + 2 CO2, carbon dioxide + Protoporphyrinogen_IX  (chloroplast)
   Genes: ATCol_0_1G12320 or ATCol_0_4G18080

24. protoporphyrinogen-IX:oxygen oxidoreductase (R03222), EC 1.3.3.4
   3 O2, oxygen + Protoporphyrinogen_IX => 3 Hydrogen peroxide + Protoporphyrin  (chloroplast)
   Genes: ATCol_0_4G16500

25. protoheme ferro-lyase (protoporphyrin-forming) (R00310), EC 4.98.1.1
   Protoporphyrin + Fe2+ <=> 2 H+, proton + Heme  (chloroplast)
   Genes: At2g30390 or At5g26030

26. magnesium-protoporphyrin IX monomethyl ester (oxidative) cyclase (MgPPOR_h1), EC 1.14.13.81
   NADPH + O2, oxygen + H+, proton + Magnesium protoporphyrin monomethyl ester => H2O, water + NADP+ + 13(1)-Hydroxy-magnesium-protoporphyrin IX 13-monomethyl ester  (chloroplast)
   Genes: ATCol_0_3G50690

27. magnesium-protoporphyrin IX monomethyl ester (oxidative) cyclase (MgPPOR_h2), EC 1.14.13.81
   NADPH + O2, oxygen + H+, proton + 13(1)-Hydroxy-magnesium-protoporphyrin IX 13-monomethyl ester => 2 H2O, water + NADP+ + 13(1)-Oxo-magnesium-protoporphyrin IX 13-monomethyl ester  (chloroplast)
   Genes: ATCol_0_3G50690

28. magnesium-protoporphyrin IX monomethyl ester (oxidative) cyclase (MgPPOR_h3), EC 1.14.13.81
   NADPH + O2, oxygen + 13(1)-Oxo-magnesium-protoporphyrin IX 13-monomethyl ester => 2 H2O, water + NADP+ + Divinylprotochlorophyllide  (chloroplast)
   Genes: ATCol_0_3G50690

29. chlorophyllide b reductase d0 (ChlPLbR_h4), EC 1.1.1.294
   NADP+ + 7(1)-Hydroxychlorophyllide_a <=> NADPH + H+, proton + Chlorophyllide_b  (chloroplast)
   Genes: ATCol_0_5G13530

30. S-adenosyl-L-methionine:magnesium-protoporphyrin-IX O-methyltransferase (R04237), EC 2.1.1.11
   S-Adenosylmethionine + Magnesium_protoporphyrin <=> Adenosylhomocysteine + Magnesium protoporphyrin monomethyl ester  (chloroplast)
   Genes: ATCol_0_4G36430

31. glutamate-tRNA synthetase (GtRNAS_h), EC 6.1.1.17
   Adenosine 5-triphosphate + Glutamate + tRNA(Glu) => Diphosphate, Pyrophosphate + Adenosine 5-monophosphate + L-Glutamyl-tRNA(Glu)  (chloroplast)

Genes: ATCol_0_3G43140, ATCol_0_5G60520, ATCol_0_4G16500, ATCol_0_4G38770, ATCol_0_5G51760, ATCol_0_2G36030, ATCol_0_4G36430, ATCol_0_5G25630, ATCol_0_1G41950, ATCol_0_1G60920, ATCol_0_5G16620, ATCol_0_2G44900, ATCol_0_3G23460, ATCol_0_1G12320, ATCol_0_4G18080, ATCol_0_1G17120, ATCol_0_4G30070, ATCol_0_5G20950, ATCol_0_5G44000, ATCol_0_3G50690, ATCol_0_3G45990, ATCol_0_5G21110, ATCol_0_5G13530, At2g40300, At3g11050, At3g56090, At5g01600, At2g30390, At5g26030